Polycyclic aromatic hydrocarbon degradation in Enterobacter cloacae EcWSU1
Subsystem of Path2Models BMID000000141065, a genome-scale metabolic model of Enterobacter cloacae EcWSU1. It holds 1 reaction.
The model assigns no subsystems; reactions are grouped by the KEGG pathway of their KEGG reaction, so a group may be only a fragment of its pathway. Arrows are two-way because the pipeline did not curate directions.

1. Protocatechuate:oxygen 3,4-oxidoreductase (decyclizing), EC 1.13.11.3
   2 H(+) + 3-carboxy-cis,cis-muconate(3-) ⇌ 3,4-dihydroxybenzoate + dioxygen  (intracellular)